Reactions with no subsystem in Roseburia sp. CAG:182 (part 2 of 2)
Subsystem of 1262942.0 (lanl/friendlyNets), a genome-scale metabolic model of Roseburia sp. CAG:182. It holds 204 reactions and 159 genes.

reaction | equation | compartment | EC | gene rule | PMID
rxn08615_c0: glycogen synthase (ADPGlc) | glycogen(n-1) + ADPglucose ⇌ Glycogen + ADP | cytosol | 2.4.1.21 | CDF41696.1 or CDF43567.1 | -
rxn11944_c0: Methyltransferase | S-Adenosyl-L-methionine + Tetrahydropteroyltri-L-glutamate → S-Adenosyl-homocysteine + 5-Methyltetrahydropteroyltri-L-glutamate + H+ | cytosol | 2.1.1.- | CDF42495.1 | -
rxn04046_c0: Cobalt-precorrin-2 C(20)-methyltransferase | S-Adenosyl-L-methionine + 2 H+ + Cobalt-precorrin 2 ⇌ S-Adenosyl-homocysteine + Cobalt-precorrin 3 | cytosol | 2.1.1.151 | CDF41454.1 | -
rxn08308_c0: CDP-diacylglycerol synthetase (n-C14:1) | 1,2-ditetradec-7-enoyl-sn-glycerol 3-phosphate + CTP → CDP-1,2-ditetradec-7-enoylglycerol + PPi + H+ | cytosol | 2.7.7.41 | CDF42253.1 | -
rxn05733_c0: O3-acetyl-L-serine:thiosulfate 2-amino-2-carboxyethyltransferase (reducing, L-cysteine-forming) | H2S2O3 + O-Acetyl-L-serine + trdrd → Acetate + Sulfite + H+ + L-Cysteine + trdox | cytosol | 2.5.1.47, 2.5.1.49 | CDF41555.1 | -
rxn05390_c0: 7-methyl-3-hydroxy-octanoyl-ACP hydro-lyase | 7-methyl-3-hydroxy-octanoyl-ACP ⇌ 7-methyl-trans-oct-2-enoyl-ACP + H2O | cytosol | 4.2.1.0 | CDF42870.1 | -
rxn10060_c0: NAD kinase (dTTP) | TTP + NAD → dTDP + NADP + H+ | cytosol | 2.7.1.23 | CDF41688.1 | -
rxn12638_c0: methionyl aminopeptidase | gly-pro-L + H2O → L-Proline + Glycine | cytosol | - | CDF43911.1 or CDF42091.1 | -
rxn10222_c0: isotetradecanoyl-phosphatidate cytidylyltransferase | 1,2-diisotetradecanoyl-sn-glycerol 3-phosphate + CTP → CDP-1,2-diisotetradecanoylglycerol + PPi + H+ | cytosol | 2.7.7.41 | CDF42253.1 | -
rxn08792_c0: lactate oxidation | L-Lactate + Ubiquinone-8 → Ubiquinol-8 + Pyruvate | cytosol | 1.1.2.3 | CDF42464.1 | -
rxn00460_c0: UTP:pyruvate 2-O-phosphotransferase | UTP + Pyruvate → UDP + Phosphoenolpyruvate + H+ | cytosol | 2.7.1.40 | CDF42149.1 | -
rxn00411_c0: CTP:pyruvate 2-O-phosphotransferase | Pyruvate + CTP → Phosphoenolpyruvate + H+ + CDP | cytosol | 2.7.1.40 | CDF42149.1 | -
rxn11274_c0: pyruvate carboxylase | H2O + ATP + CO2 + Pyruvate → ADP + Phosphate + Oxaloacetate + 2 H+ | cytosol | - | - | -
rxn10292_c0: isoheptadecanoyl-lipoteichoic acid synthesis (n=24), linked, unsubstituted | Diglucosyl-1,2 diisoheptadecanoylglycerol + 24 CDPglycerol ⇌ Isoheptadecanoyllipoteichoic acid (n=24), linked, unsubstituted + 24 CMP + 24 H+ | cytosol | 2.7.8.12 | CDF42931.1 | -
rxn03406_c0: Undecaprenyl-diphospho-N-acetylmuramoyl-(N-acetylglucosamine)- | Undecaprenyl-diphospho-N-acetylmuramoyl-(N-acetylglucosamine)-L-alanyl-D-glutamyl-L-lysyl-D-alanyl-D-alanine + ATP + NH3 → Undecaprenyl-diphospho-N-acetylmuramoyl-(N-acetylglucosamine)-L-alanyl-D-glutaminyl-L-lysyl-D-alanyl-D-alanine + ADP + Phosphate + H+ | cytosol | 6.3.1.2 | CDF43173.1 | -
rxn09562_c0: guanylate kinase (GMP:dATP) | H+ + dATP + GMP ⇌ GDP + dADP | cytosol | - | CDF42555.1 | -
rxn05365_c0: 6-methyl-3-hydroxy-octanoyl-ACP hydro-lyase | 6-methyl-3-hydroxy-octanoyl-ACP ⇌ 6-methyl-trans-oct-2-enoyl-ACP + H2O | cytosol | 4.2.1.0 | CDF42870.1 | -
rxn01259_c0: Isomaltose 6-alpha-D-glucanohydrolase | Brachiose + H2O → 2 D-Glucose | cytosol | 3.2.1.10 | CDF43755.1 | -
rxn13784_c0: RNA transcription | → RNA transcription | cytosol | - | (CDF43519.1 or CDF43518.1) and CDF41634.1 and CDF41942.1 and CDF43905.1 and (CDF43519.1 or CDF43518.1) and CDF42764.1 | -
rxn08893_c0: murein D,D-carboxypeptidase (murein5p4p) (periplasm) | two linked disacharide pentapeptide and tetrapeptide murein units (uncrosslinked, middle of chain) + H2O ⇌ D-Alanine + two linked disacharide tetrapeptide murein units (uncrosslinked, middle of chain) | cytosol | 3.4.16.4 | CDF43534.1 or CDF42973.1 or CDF41741.1 or CDF42977.1 | -
rxn09359_c0: UDP-N-acetylmuramoyl-L-alanyl-D-gamma-glutamyl-meso-2,6-diaminopimelate-D-alanine L,D-carboxypeptidase | UDP-N-acetylmuramoyl-L-alanyl-D-gamma-glutamyl-meso-2,6-diaminopimelate-D-alanine + H2O ⇌ UDP-N-acetylmuramoyl-L-alanyl-D-gamma-glutamyl-meso-2-6-diaminopimelate + D-Alanine | cytosol | - | CDF41816.1 or CDF41817.1 | -
rxn08890_c0: murein D,D-carboxypeptidase (murein5px4p) (periplasm) | two disacharide linked murein units, pentapeptide crosslinked tetrapeptide (A2pm->D-ala) (middle of chain) + H2O ⇌ D-Alanine + two disacharide linked murein units, tetrapeptide corsslinked tetrapeptide (A2pm->D-ala) (middle of chain) | cytosol | 3.4.16.4 | CDF43534.1 or CDF42973.1 or CDF41741.1 or CDF42977.1 | -
rxn10191_c0: D-alanine-poly(phosphoribitol) ligase | 45 ATP + 45 D-Alanine + Prenol-45n teichoic acid → 45 PPi + 45 AMP + 90 H+ + Prenol-45n teichoic acid-alanine substituted | cytosol | 6.1.1.13 | - | -
rxn10318_c0: stearoyl-lipoteichoic acid synthesis (n=24), unlinked, D-alanine substituted | 24 ATP + 24 D-Alanine + Stearoyllipoteichoic acid (n=24), linked, unsubstituted → 24 PPi + 24 AMP + 48 H+ + Stearoyllipoteichoic acid (n=24), linked, D-alanine substituted | cytosol | - | - | -
rxn08895_c0: murein D,D-endopeptidase (murein4px4p) (periplasm) | two disacharide linked murein units, tetrapeptide corsslinked tetrapeptide (A2pm->D-ala) (middle of chain) + H2O ⇌ two linked disacharide tetrapeptide murein units (uncrosslinked, middle of chain) | cytosol | - | CDF43534.1 or CDF42973.1 or CDF41741.1 or CDF42977.1 | -
rxn07980_c0: 3-hydroxyacyl-[acyl-carrier-protein] dehydratase (n-C18:1) | (R)-3-hydroxy-cis-vacc-11-enoyl-[acyl-carrier protein] ⇌ trans-3-cis-11-vacceoyl-[acyl-carrier protein] + H2O | cytosol | 4.2.1.61 | CDF42870.1 | -
rxn08306_c0: CDP-diacylglycerol synthetase (n-C12:0) | 1,2-didodecanoyl-sn-glycerol 3-phosphate + CTP → CDP-1,2-didodecanoylglycerol + PPi + H+ | cytosol | 2.7.7.41 | CDF42253.1 | -
rxn12643_c0: aminopeptidase | Ala-Leu + H2O → L-Alanine + L-Leucine | cytosol | 3.4.13.18 | CDF43911.1 or CDF42091.1 | -
rxn10294_c0: isotetradecanoyl-lipoteichoic acid synthesis (n=24), linked, unsubstituted | Diglucosyl-1,2 diisotetradecanoylglycerol + 24 CDPglycerol ⇌ Isotetradecanoyllipoteichoic acid (n=24), linked, unsubstituted + 24 CMP + 24 H+ | cytosol | 2.7.8.12 | CDF42931.1 | -
rxn13782_c0: Protein biosynthesis | → Protein biosynthesis | cytosol | - | (CDF41795.1 and CDF42202.1 and CDF42783.1 and CDF43447.1 and CDF42285.1 and CDF42958.1 and CDF41682.1 and CDF43915.1 and CDF43917.1 and CDF42261.1 and CDF43920.1 and CDF42303.1 and CDF43670.1 and CDF43908.1 and (CDF43582.1 or CDF41794.1) and CDF42302.1 and CDF41683.1 and CDF41842.1 and CDF43580.1 and CDF43158.1 and CDF41841.1 and CDF43512.1 and CDF42359.1 and CDF43923.1 and CDF43579.1 and CDF43460.1 and CDF41839.1 and CDF43581.1 and CDF43921.1 and CDF43115.1 and CDF43914.1 and CDF42515.1 and CDF41840.1 and CDF43066.1 and CDF42827.1 and CDF41685.1 and CDF41845.1 and CDF42731.1 and CDF43924.1 and CDF42427.1 and CDF42957.1 and CDF43918.1 and CDF43129.1 and CDF43919.1 and CDF43445.1 and CDF43485.1 and CDF43075.1 and CDF43258.1 and CDF43916.1 and CDF43904.1 and CDF43906.1 and CDF41916.1 and CDF42683.1 and CDF43516.1 and CDF43076.1 and CDF43907.1 and CDF41684.1 and CDF42640.1 and CDF43925.1 and CDF42475.1 and CDF43922.1) or CDF43309.1 or CDF42956.1 | -
rxn09176_c0: polyphosphate kinase | ATP + Phosphate ⇌ ADP + PPi | cytosol | 2.7.4.1 | CDF43783.1 | -
rxn03269_c0: dTDP-6-deoxy-L-mannose:NADP+ 4-oxidoreductase | GDP-L-rhamnose + NADP ⇌ GDP-4-oxo-L-rhamnose + NADPH + H+ | cytosol | 1.1.1.133 | CDF43379.1 | -
rxn08310_c0: CDP-diacylglycerol synthetase (n-C16:1) | 1,2-dihexadec-9-enoyl-sn-glycerol 3-phosphate + CTP → CDP-1,2-dihexadec-9-enoylglycerol + PPi + H+ | cytosol | 2.7.7.41 | CDF42253.1 | -
rxn10224_c0: anteisopentadecanoyl-phosphatidate cytidylyltransferase | 1,2-dianteisopentadecanoyl-sn-glycerol 3-phosphate + CTP → PPi + H+ + CDP-1,2-dianteisopentadecanoylglycerol | cytosol | 2.7.7.41 | CDF42253.1 | -
rxn08073_c0: N-Acetyl-D-glucosamine(anhydrous)N-Acetylmuramyl-tripeptide amidase | N-Acetyl-D-glucosamine(anhydrous)N-Acetylmuramyl-tripeptide + H2O ⇌ L-alanine-D-glutamate-meso-2,6-diaminoheptanedioate + N-Acetyl-D-glucosamine(anhydrous)N-Acetylmuramic acid | cytosol | - | CDF43471.1 or CDF43091.1 or CDF42337.1 or CDF41615.1 or CDF42711.1 | -
rxn08123_c0: anhydrous-N-Acetylmuramyl-tripeptide amidase | 1,6-anhydrous-N-Acetylmuramyl-tripeptide + H2O ⇌ 1,6-anhydrous-N-Acetylmuramate + L-alanine-D-glutamate-meso-2,6-diaminoheptanedioate | cytosol | - | CDF43471.1 or CDF43091.1 or CDF42337.1 or CDF41615.1 or CDF42711.1 | -
rxn08124_c0: anhydrous-N-Acetylmuramyl-tetrapeptide amidase | 1,6-anhydrous-N-Acetylmuramyl-tetrapeptide + H2O ⇌ L-alanine-D-glutamate-meso-2,6-diaminoheptanedioate-D-alanine + 1,6-anhydrous-N-Acetylmuramate | cytosol | - | CDF43471.1 or CDF43091.1 or CDF42337.1 or CDF41615.1 or CDF42711.1 | -
rxn08076_c0: N-Acetyl-D-glucosamine(anhydrous)N-Acetylmuramyl-tetrapeptide amidase | N-Acetyl-D-glucosamine(anhydrous)N-Acetylmuramyl-tetrapeptide + H2O ⇌ L-alanine-D-glutamate-meso-2,6-diaminoheptanedioate-D-alanine + N-Acetyl-D-glucosamine(anhydrous)N-Acetylmuramic acid | cytosol | - | CDF43471.1 or CDF43091.1 or CDF42337.1 or CDF41615.1 or CDF42711.1 | -
rxn08847_c0: Lysophospholipase L2 (2-acylglycerophosphoglycerol, n-C14:1) | 2-Acyl-sn-glycero-3-phosphoglycerol tetradec-7-enoyl + H2O → H+ + Glycerophosphoglycerol + tetradecenoate | cytosol | 3.1.1.5 | CDF42144.1 | -
rxn05557_c0: iron (III) dicitrate transport via ABC system | 2 Citrate [extracellular space] + fe3 [extracellular space] + H2O [cytosol] + ATP [cytosol] → 2 Citrate [cytosol] + fe3 [cytosol] + ADP [cytosol] + Phosphate [cytosol] + H+ [cytosol] | several | - | CDF42620.1 | -
rxn08380_c0: 1-Deoxy-D-xylulose kinase | 1-Deoxy-D-xylulose + ATP → ADP + H+ + 1-deoxy-D-xylulose5-phosphate | cytosol | 2.7.1.- | CDF42587.1 | -
rxn09989_c0: Maltodextrin glucosidase (dextrin) | Dextrin + 5 H2O → 6 D-Glucose | cytosol | - | CDF43755.1 | -
rxn01103_c0: 3-Phospho-D-glyceroyl phosphate phosphohydrolase | H2O + 1,3-Bisphospho-D-glycerate → Phosphate + H+ + 3-Phosphoglycerate | cytosol | 3.6.1.7 | CDF41891.1 | -
rxn00547_c0: ATP:D-fructose 6-phosphotransferase | D-Fructose + ATP → ADP + H+ + D-fructose-6-phosphate | cytosol | 2.7.1.1, 2.7.1.4 | CDF41949.1 or CDF41809.1 | -
rxn00559_c0: D-mannose-6-phosphate aldose-ketose-isomerase | D-mannose-6-phosphate ⇌ D-fructose-6-phosphate | cytosol | 5.3.1.8 | CDF43035.1 | -
rxn00558_c0: D-glucose-6-phosphate aldose-ketose-isomerase | D-glucose-6-phosphate ⇌ D-fructose-6-phosphate | cytosol | 5.3.1.9 | CDF42212.1 | -
rxn08025_c0: Arbutin 6-phosphate glucohydrolase | H2O + Arbutin-6P ⇌ D-glucose-6-phosphate + Quinol | cytosol | 3.2.1.86 | CDF41576.1 | -
rxn08089_c0: 1-octadec-7-enoyl-sn-glycerol 3-phosphate O-acyltransferase (n-C18:1) | Octadecenoyl-ACP + H+ + 1-octadec-11-enoyl-sn-glycerol 3-phosphate → 1,2-dioctadec-11-enoyl-sn-glycerol 3-phosphate + ACP | cytosol | 2.3.1.51 | CDF42100.1 | -
rxn08312_c0: CDP-diacylglycerol synthetase (n-C18:1) | CTP + 1,2-dioctadec-11-enoyl-sn-glycerol 3-phosphate → PPi + H+ + CDP-1,2-dioctadec-11-enoylglycerol | cytosol | 2.7.7.41 | CDF42253.1 | -
rxn05402_c0: 13-methyl-3-hydroxy-tetra-decanoyl-ACP hydro-lyase | 13-methyl-3-hydroxy-tetra-decanoyl-ACP ⇌ 13-methyl-trans-tetra-dec-2-enoyl-ACP + H2O | cytosol | 4.2.1.0 | CDF42870.1 | -
rxn09992_c0: 6-phospho-beta-glucosidase | H2O + Salicin-6P → D-glucose-6-phosphate + Saligenin | cytosol | - | CDF41576.1 | -
rxn10221_c0: anteisoheptadecanoyl-phosphatidate cytidylyltransferase | 1,2-dianteisoheptadecanoyl-sn-glycerol 3-phosphate + CTP → CDP-1,2-dianteisoheptadecanoylglycerol + PPi + H+ | cytosol | 2.7.7.41 | CDF42253.1 | -
rxn07979_c0: 3-hydroxyacyl-[acyl-carrier-protein] dehydratase (n-C18:0) | R-3-Hydroxyoctadecanoyl-acyl-carrierprotein- ⇌ trans-octadec-2-enoyl-[acyl-carrier protein] + H2O | cytosol | 4.2.1.61 | CDF42870.1 | -
rxn05460_c0: 3-Oxooctodecanoyl-ACP:malonyl-[acyl-carrier-protein] C-acyltransferase (decarboxylating) | hexadecanoyl-acp + Malonyl-acyl-carrierprotein- → CO2 + ACP + 3-Oxooctodecanoyl-ACP | cytosol | 2.3.1.0 | CDF42869.1 | -
rxn05461_c0: 3-Hydroxyoctodecanoyl-ACP:NADP+ oxidoreductase | 3-Oxooctodecanoyl-ACP + NADPH + H+ ⇌ 3-Hydroxyoctodecanoyl-ACP + NADP | cytosol | 1.1.1.0 | CDF42868.1 | -
rxn05462_c0: trans-Octodec-2-enoyl-ACP hydro-lyase | 3-Hydroxyoctodecanoyl-ACP ⇌ trans-Octodec-2-enoyl-ACP + H2O | cytosol | 4.2.1.0 | CDF42870.1 | -
rxn10296_c0: anteisopentadecanoyl-lipoteichoic acid synthesis (n=24), linked, unsubstituted | Diglucosyl-1,2 dianteisopentadecanoylglycerol + 24 CDPglycerol ⇌ Anteisopentadecanoyllipoteichoic acid (n=24), linked, unsubstituted + 24 CMP + 24 H+ | cytosol | 2.7.8.12 | CDF42931.1 | -
rxn05394_c0: 9-methyl-3-hydroxy-decanoyl-ACP hydro-lyase | 9-methyl-3-hydroxy-decanoyl-ACP ⇌ 9-methyl-trans-dec-2-enoyl-ACP + H2O | cytosol | 4.2.1.0 | CDF42870.1 | -
rxn10293_c0: anteisoheptadecanoyl-lipoteichoic acid synthesis (n=24), linked, unsubstituted | Diglucosyl-1,2 dianteisoheptadecanoylglycerol + 24 CDPglycerol ⇌ Anteisoheptadecanoyllipoteichoic acid (n=24), linked, unsubstituted + 24 CMP + 24 H+ | cytosol | 2.7.8.12 | CDF42931.1 | -
rxn08840_c0: Lysophospholipase L2 (2-acylglycerophosphoethanolamine, n-C14:1) | 2-Acyl-sn-glycero-3-phosphoethanolamine tetradec-7-enoyl + H2O → H+ + Glycerophosphoethanolamine + tetradecenoate | cytosol | 3.1.1.5 | CDF42144.1 | -
rxn08309_c0: CDP-diacylglycerol synthetase (n-C16:0) | 1,2-dihexadecanoyl-sn-glycerol 3-phosphate + CTP → PPi + H+ + CDP-1,2-dihexadecanoylglycerol | cytosol | 2.7.7.41 | CDF42253.1 | -
rxn03892_c0: PPTT | Isopentenyldiphosphate + pendp → PPi + H+ + all-trans-Hexaprenyl diphosphate | cytosol | 2.5.1.-, 2.5.1.33 | CDF43002.1 | -
rxn03891_c0: trans-hexaprenyltranstransferase | Isopentenyldiphosphate + all-trans-Hexaprenyl diphosphate → all-trans-Heptaprenyl diphosphate + PPi + H+ | cytosol | 2.5.1.-, 2.5.1.30 | CDF43002.1 | -
rxn12008_c0: rxn12008 | Isopentenyldiphosphate + all-trans-Heptaprenyl diphosphate → Farnesylfarnesylgeraniol + PPi + H+ | cytosol | 2.5.1.- | - | -
rxn10295_c0: isopentadecanoyl-lipoteichoic acid synthesis (n=24), linked, unsubstituted | Diglucosyl-1,2 diisopentadecanoylglycerol + 24 CDPglycerol ⇌ Isopentadecanoyllipoteichoic acid (n=24), linked, unsubstituted + 24 CMP + 24 H+ | cytosol | 2.7.8.12 | CDF42931.1 | -
rxn08808_c0: Lysophospholipase L1 (2-acylglycerophosphoethanolamine, n-C18:0) (periplasm) | H2O + H+ + L-2-Lysophosphatidylethanolamine → Glycerophosphoethanolamine + ocdca | cytosol | 3.1.1.5 | CDF42144.1 | -
rxn10223_c0: isopentadecanoyl-phosphatidate cytidylyltransferase | 1,2-diisopentadecanoyl-sn-glycerol 3-phosphate + CTP → PPi + H+ + CDP-1,2-diisopentadecanoylglycerol | cytosol | 2.7.7.41 | CDF42253.1 | -
rxn08819_c0: Lysophospholipase L2 (2-acylglycerophosphotidate, n-C14:1) | 2-tetradec-7-enoyl-sn-glycerol 3-phosphate + H2O → 2 H+ + Glycerol-3-phosphate + tetradecenoate | cytosol | 3.1.1.5 | CDF42144.1 | -
rxn08898_c0: murein D,D-endopeptidase (murein4px4px4p) (periplasm) | three disacharide linked murein units (tetrapeptide crosslinked tetrapeptide (A2pm->D-ala) & tetrapeptide corsslinked tetrapeptide (A2pm->D-ala)) (middle of chain) + H2O ⇌ three disacharide linked murein units (tetrapeptide crosslinked tetrapeptide (A2pm->D-ala), one uncrosslinked tetrapaptide) (middle of chain) | cytosol | - | CDF43534.1 or CDF42973.1 or CDF41741.1 or CDF42977.1 | -
rxn00608_c0: 6-phospho-beta-D-glucosyl-(1->4)-D-glucose 6-phosphoglucohydrolase | cellobiose 6-phoshate + H2O → D-Glucose + D-glucose-6-phosphate | cytosol | 3.2.1.86 | CDF41576.1 | -
rxn10290_c0: myristoyl-lipoteichoic acid synthesis (n=24), linked, unsubstituted | Diglucosyl-1,2 dimyristoylglycerol + 24 CDPglycerol ⇌ Myristoyllipoteichoic acid (n=24), linked, unsubstituted + 24 CMP + 24 H+ | cytosol | 2.7.8.12 | CDF42931.1 | -
rxn03409_c0: Undecaprenyl-diphospho-N-acetylmuramoyl-(N-acetylglucosamine)- | ATP + NH3 + Undecaprenyl-diphospho-N-acetylmuramoyl--N-acetylglucosamine-L-ala-D-glu-meso-2-6-diaminopimeloyl-D-ala-D-ala → Undecaprenyl-diphospho-N-acetylmuramoyl-(N-acetylglucosamine)-L-alanyl-D-glutaminyl-meso-2,6-diaminopimeloyl-D-alanyl-D-alanine + ADP + Phosphate + H+ | cytosol | 6.3.1.2 | CDF43173.1 | -
rxn10192_c0: CDP-glycerol:poly(glycerophosphate) glycerophosphotransferase | 45 CDPglycerol + N-Acetyl-beta-D-mannosaminyl-1,4-N-acetyl-D- glucosaminyldiphosphoundecaprenol ⇌ 45 CMP + 45 H+ + Prenol-45n teichoic acid | cytosol | 2.7.8.12 | CDF42931.1 | -
rxn10193_c0: Poly(glycerol-phosphate) alpha-glucosyltransferase | 45 UDP-glucose + Prenol-45n teichoic acid → 45 UDP + Prenol-45n teichoic acid-glucose substituted | cytosol | 2.4.1.52 | - | -
rxn07977_c0: 3-hydroxyacyl-[acyl-carrier-protein] dehydratase (n-C14:1) | (R)-3-hydroxy-cis-myristol-7-eoyl-[acyl-carrier protein] ⇌ trans-3-cis-7-myristoleoyl-[acyl-carrier protein] + H2O | cytosol | 4.2.1.61 | CDF42870.1 | -
rxn10289_c0: palmitoyl-lipoteichoic acid synthesis (n=24), linked, unsubstituted | Diglucosyl-1,2 dipalmitoylglycerol + 24 CDPglycerol ⇌ Palmitoyllipoteichoic acid (n=24), linked, unsubstituted + 24 CMP + 24 H+ | cytosol | 2.7.8.12 | CDF42931.1 | -
rxn06526_c0: protein-dithiol:NADP+ oxidoreductase | Protein dithiol + NADP ⇌ Protein disulfide + NADPH + H+ | cytosol | 1.8.1.8 | CDF43722.1 | -
rxn10220_c0: isoheptadecanoyl-phosphatidate cytidylyltransferase | 1,2-diisoheptadecanoyl-sn-glycerol 3-phosphate + CTP → PPi + H+ + CDP-1,2-diisoheptadecanoylglycerol | cytosol | 2.7.7.41 | CDF42253.1 | -
rxn00104_c0: polyphosphate kinase | ATP + PPi + H+ ⇌ ADP + Triphosphate | cytosol | 2.7.4.1 | CDF43783.1 | -
rxn10052_c0: adenylate kinase (Inorganic triphosphate) | AMP + Triphosphate ⇌ ADP + PPi | cytosol | - | CDF43912.1 | -
rxn42230_c0 | Reduced-Flavoproteins + 2 Cbi(II) + 2 ATP ⇌ Oxidized-Flavoproteins + 3 H+ + 2 Triphosphate + 2 Adenosyl cobinamide | cytosol | 2.5.1.17 | CDF42158.1 or CDF43186.1 | -
rxn03194_c0: (S)-2-Aceto-2-hydroxybutanoate pyruvate-lyase (carboxylating) | 2-Oxobutyrate + 2-Hydroxyethyl-ThPP ⇌ TPP + 2-Aceto-2-hydroxybutanoate | cytosol | 2.2.1.6 | (CDF42150.1 or CDF43090.1) and (CDF42151.1 or CDF43870.1) | -
rxn04132_c0: rxn04132 | 5-Hydroxyisourate + H2O → CO2 + H+ + (R)-Allantoin | cytosol | - | - | -
rxn04133_c0: rxn04133 | H2O + 5-Hydroxyisourate → Allantoin + CO2 + H+ | cytosol | - | - | -
rxn23589_c0: RXN-13329 | Glyoxalate + NH3 → H2O + Iminoglycine | cytosol | - | - | -
rxn08502_e0: enterobactin Fe(III) binding (spontaneous) | Enterobactin + fe3 → Fe-enterochlin | extracellular space | - | - | -
rxn02898_c0: O-Succinylbenzoyl-CoA 1,4-dihydroxy-2-naphthoate-lyase | Succinylbenzoyl-CoA → CoA + 1-4-Dihydroxy-2-naphthoate | cytosol | 4.1.3.36 | - | -
rxn10197_c0: TECA4S | 30 UDP-N-acetyl-D-galactosamine + H2O + 30 UDP-glucose → 30 UDP + 30 H+ + 30 UMP + tcam | cytosol | - | - | -
rxn12868_c0: Biotin synthase | H2O + ATP + 2 NAD + H2S + Dethiobiotin → 2 NADH + PPi + AMP + 3 H+ + BIOT | cytosol | - | - | -
rxn10282_c0: stearoyl-UDP-glucosyltransferase (monoglucosyl) | 1,2-Diacyl-sn-glycerol dioctadecanoyl + UDP-glucose → Monoglucosyl-1,2 distearoylglycerol + UDP | cytosol | - | - | -
rxn10273_c0: stearoyl-UDP-glucosyltransferase (diglucosyl) | UDP-glucose + Monoglucosyl-1,2 distearoylglycerol → UDP + Diglucosyl-1,2 distearoylglycerol | cytosol | - | - | -
rxn10291_c0: stearoyl-lipoteichoic acid synthesis (n=24), linked, unsubstituted | Diglucosyl-1,2 distearoylglycerol + 24 CDPglycerol ⇌ Stearoyllipoteichoic acid (n=24), linked, unsubstituted + 24 CMP + 24 H+ | cytosol | 2.7.8.12 | CDF42931.1 | -
rxn10309_c0: stearoyl-lipoteichoic acid synthesis (n=24), linked, N-acetylglucosamine substituted | 24 UDP-N-acetylglucosamine + Stearoyllipoteichoic acid (n=24), linked, unsubstituted → 24 UDP + Stearoyllipoteichoic acid (n=24), linked, N-acetyl-D-glucosamine | cytosol | 2.7.8.- | - | -
rxn10300_c0: stearoyl-lipoteichoic acid synthesis (n=24), linked, glucose substituted | 24 UDP-glucose + Stearoyllipoteichoic acid (n=24), linked, unsubstituted → 24 UDP + Stearoyllipoteichoic acid (n=24), linked, glucose substituted | cytosol | 2.4.1.52 | - | -
rxn08528_c0: fumarate reductase | Fumarate + 2-Demethylmenaquinol 8 → Succinate + 2-Demethylmenaquinone 8 | cytosol | 1.3.99.1 | - | -
rxn10094_c0: S-adenosylmethione:2-demethylmenaquinone methyltransferase | S-Adenosyl-L-methionine + 2-Demethylmenaquinone 8 → S-Adenosyl-homocysteine + H+ + Menaquinone 8 | cytosol | - | - | -
rxn08793_c0: L-Lactate dehydrogenase (menaquinone) | Menaquinone 8 + L-Lactate → Menaquinol 8 + Pyruvate | cytosol | 1.1.2.3 | CDF42464.1 | -
rxn08299_c0: diacylglycerol kinase (n-C18:0) | ATP + 1,2-Diacyl-sn-glycerol dioctadecanoyl → ADP + 1,2-dioctadecanoyl-sn-glycerol 3-phosphate | cytosol | 2.7.1.107 | - | -
rxn08311_c0: CDP-diacylglycerol synthetase (n-C18:0) | 1,2-dioctadecanoyl-sn-glycerol 3-phosphate + CTP → CDP-1,2-dioctadecanoylglycerol + PPi + H+ | cytosol | 2.7.7.41 | CDF42253.1 | -
rxn00137_c0: Adenosine 3',5'-bisphosphate 3'-phosphohydrolase | H2O + Adenosine 3-5-bisphosphate → Phosphate + AMP | cytosol | 3.1.3.7 | - | -
rxn19346_c0: CYSTATHIONASE-RXN | H2O + (2R)-2-azaniumyl-4-{[(2R)-2-azaniumyl-2-carboxylatoethyl]sulfanyl}butanoate → L-Cysteine + L-Homoserine | cytosol | - | - | -
rxn11285_c0: uridine phosphorylase | Phosphate + Deoxyuridine → Uracil + Ribose 1-phosphate | cytosol | - | - | -
rxn30917_c0: RXN-7678 | Chlorophyll b + NADP → 7(1)-Hydroxychlorophyll a + NADPH + O2 | cytosol | - | - | -
rxn06672_c0: biotin-carboxyl-carrier-protein:carbon-dioxide ligase (ADP-forming) | H2CO3 + Holo-[carboxylase] + ATP → Carboxybiotin-carboxyl-carrier protein + ADP + Phosphate + H+ | cytosol | 6.3.4.14 | CDF42208.1 | -
rxn06673_c0: Acetyl-CoA:carbon-dioxide ligase (ADP-forming) | Acetyl-CoA + Carboxybiotin-carboxyl-carrier protein → Malonyl-CoA + Holo-[carboxylase] | cytosol | 6.4.1.2 | (CDF42972.1 or CDF42871.1) and CDF42972.1 | -